One subsystem of Alcanivorax-pacificus (paromita98/RECONSTRUCTION-OF-GENOME-SCALE-METABOLIC-MODEL), a genome-scale metabolic model of Isoalcanivorax pacificus: 6 reactions.

1. 4-Chlorobenzoate:CoA ligase, EC 6.2.1.33
   ATP + CoA + 4-Chlorobenzoate => PPi + AMP + 4-Chlorobenzoyl-CoA  (cytosol)
   KEGG R03932; MetaNetX MNXR108535

2. 4-Chlorobenzoyl CoA chlorohydrolase, EC 3.8.1.7
   H2O + 4-Chlorobenzoyl-CoA <=> H+ + 4-Hydroxybenzoyl-CoA + Cl-  (cytosol)
   KEGG R04101; MetaNetX MNXR108658

3. 4-Hydroxybenzoyl-CoA hydrolase, EC 3.1.2.23
   H2O + 4-Hydroxybenzoyl-CoA => 2 H+ + CoA + 4-Hydroxybenzoate  (cytosol)
   KEGG R01301; MetaNetX MNXR95011

4. 4-hydroxybenzoate,NADPH:oxygen oxidoreductase (3-hydroxylating), EC 1.14.13.2
   H+ + O2 + NADPH + 4-Hydroxybenzoate => H2O + NADP + Protocatechuate  (cytosol)
   KEGG R01298; MetaNetX MNXR95009

5. 4-fluorobenzoyl CoA fluorohydrolase, EC 3.8.1.7
   H2O + 4-Fluorobenzoyl-CoA <=> H+ + 4-Hydroxybenzoyl-CoA + F-  (cytosol)
   KEGG R08118; MetaNetX MNXR111697

6. 4-fluorobenzoate:CoA ligase, EC 6.2.1.33
   ATP + CoA + 4-Fluorobenzoate => PPi + AMP + 4-Fluorobenzoyl-CoA  (cytosol)
   KEGG R08117; MetaNetX MNXR111696

Subsystem: 4-chlorobenzoate degradation